AGORA2 Bacillus cereus IS845 00: Exchange/demand reaction
Organism: Bacillus cereus IS845 00
216 reactions and 139 genes.

reaction | equation | compartment | EC | gene rule | PMID
DM_atp_c_: Demand for ATP, Cytosolic | ATP + Water -> ADP + proton + hydrogenphosphate | cytosol | - | - | -
dreplication: DNA replication | -> DNA replication | cytosol | - | IGS_RS13510 and IGS_RS03185 and (IGS_RS21255 or WP_000981967.1 or IGS_RS07820 or WP_000982010.1) and IGS_RS14860 and unknown gene and IGS_RS09490 and (IGS_RS07925 or WP_001282850.1) and (IGS_RS14085 or IGS_RS20375 or IGS_RS24645 or IGS_RS27545) and IGS_RS03315 and (WP_000376223.1 or IGS_RS00635) and (IGS_RS01830 or WP_000640869.1 or WP_000528216.1 or IGS_RS27410) and IGS_RS07995 and IGS_RS01985 and IGS_RS09495 and (IGS_RS00645 or WP_001199760.1) and IGS_RS14855 and (IGS_RS07905 or IGS_RS28615 or IGS_RS19090) and (IGS_RS07900 or IGS_RS18885 or WP_000428025.1) and unknown gene and (WP_000520751.1 or WP_001286973.1 or IGS_RS13585) and IGS_RS08045 and IGS_RS13405 and (IGS_RS07920 or WP_000435993.1) | -
pbiosynthesis: Protein biosynthesis | -> Protein biosynthesis | cytosol | - | IGS_RS03110 and (IGS_RS02370 or IGS_RS21170) and (IGS_RS03175 or IGS_RS20315) and IGS_RS07800 and IGS_RS08490 and unknown gene and IGS_RS13710 and (IGS_RS05735 or IGS_RS03615) and IGS_RS08525 and (WP_000598791.1 or WP_000615899.1 or IGS_RS13415 or IGS_RS16485) and IGS_RS08445 and IGS_RS07815 and IGS_RS08495 and IGS_RS08555 and IGS_RS08215 and IGS_RS01980 and IGS_RS08560 and IGS_RS03100 and IGS_RS08410 and IGS_RS08535 and (IGS_RS21190 or IGS_RS13265) and IGS_RS08510 and IGS_RS03600 and IGS_RS08540 and (IGS_RS07250 or IGS_RS21220) and IGS_RS09575 and IGS_RS01915 and (IGS_RS08385 or IGS_RS02080 or IGS_RS01695) and IGS_RS08545 and (IGS_RS22995 or IGS_RS16045) and IGS_RS08590 and IGS_RS13550 and IGS_RS07090 and (IGS_RS07955 or IGS_RS09715) and IGS_RS08605 and IGS_RS08465 and IGS_RS02375 and IGS_RS08470 and IGS_RS08285 and IGS_RS03160 and IGS_RS13125 and IGS_RS08415 and IGS_RS08405 and IGS_RS08630 and IGS_RS02295 and IGS_RS08500 and IGS_RS09570 and IGS_RS08550 and IGS_RS02570 and IGS_RS02635 and IGS_RS08520 and IGS_RS08515 and unknown gene and IGS_RS08475 and IGS_RS08460 and IGS_RS08360 and unknown gene and IGS_RS09565 and IGS_RS03165 and IGS_RS08440 and IGS_RS08635 and IGS_RS08585 and IGS_RS08480 and IGS_RS13530 and IGS_RS03105 and IGS_RS13615 and IGS_RS08080 and IGS_RS08350 and IGS_RS08530 and IGS_RS07825 and IGS_RS08505 and IGS_RS02560 and IGS_RS04025 and IGS_RS08485 and IGS_RS07895 and IGS_RS08595 and IGS_RS13460 | -
rtranscription: RNA transcription | -> RNA transcription | cytosol | - | unknown gene and IGS_RS24775 and IGS_RS13670 and IGS_RS13505 and (WP_000764060.1 or IGS_RS01825) and IGS_RS08600 and IGS_RS07765 and (WP_000726629.1 or IGS_RS07890) and IGS_RS08425 and IGS_RS13545 and IGS_RS07760 and IGS_RS08430 and unknown gene | -
Boundary reactions, cytosol, leaves the system: 2-(Hydroxymethyl)phenol; 4-Hydroxy-benzyl alcohol; 5-deoxyribose; 5-Methylthio-D-ribose; S-Adenosyl-4-methylthio-2-oxobutanoate; Hydroquinone; Sodium; Biotin; 5-Deoxyadenosine; teichuronic acid (GlcA + GalNac, 45 repeating unit); [ThiS protein].
Boundary reactions, cytosol, both ways: 4,5-dihydroxy-2,3-pentanedione; Produced biomass; Peptidoglycan polymer (n-1 subunits); Sulfur; Thiocarboxy-[ThiS protein].
Boundary reactions, extracellular space, both ways: 2-Hydroxyphenylacetate; 2-Oxobutanoate; 4-Aminobutanoate; 5-Aminosalicylic Acid (Mesalamine); 5-Fluorouracil; 7-Aminoclonazepam; chenodeoxycholate; L-cysteate(1-); Tyr-194 of apo-glycogenin protein (primer for glycogen synthesis); Acetate; N-Acetyl-5-Aminosalicylic Acid; Acetoacetate; Acetaldehyde; N-acetyl-D-glucosamine; N-Acetylisoniazid; (R)-Acetoin; Adenosine; Adenosylcobalamin; D-alanine; L-alanine; L-alanyl-L-aspartate; L-alanyl-L-glutamine; L-alanyl-L-glutamate; L-alanylglycine; L-alanyl-L-histidine; L-alanyl-L-leucine; L-alanyl-L-threonine; 7-Amino Nitrozepam; L-arabinose; Arbutin; L-arginine; Arsenobetaine; L-asparagine; arsenite; arsenate; L-aspartate; (R)-3-hydroxybutyrate; R R 2 3 Butanediol; Biotin; Butyrate; butanesulfonate; benzoate; Benzamide; calcium(2+); Cadmium; cellobiose; L-cysteinylglycine; Chloramphenicol; Choline; Cholate; Citrate; Chloride; Carbon dioxide; Co2+; crotonobetaine; Cu2+; L-cysteine; Cytidine; Clonazepam; 2-deoxyadenosine; deoxycholic acid; Deoxycytidine; Dextrin; Gemcitabine; 2,2-Difluorodeoxyuridine; glycochenodeoxycholate; Deoxyguanosine; Deoxyinosine; 2-deoxy-D-ribose; Deoxyuridine; ethanesulfonate; Ethanol; 5-Fluorocytosine; Fe2+; Fe3+; Ferrichrome; Folate; Formate; D-Fructose; Fumarate; galactitol; D-Glucosamine; gamma-butyrobetaine; glycolaldehyde; glycocholate; D-glucose; D-gluconate; L-glutamine; L-glutamate; Glycine; Glycyl-L-asparagine; Glycyl-L-aspartate; glycine betaine; Glycerol; Glycerol 3-phosphate; Gly-Cys; Glycyl-L-glutamine; Glycyl-L-glutamate; glycogen, structure 2 (glycogenin-1,6-{7[1,4-Glc], 4[1,4-Glc]}); glycogen, structure 4 (glycogenin-1,6-{2[1,4-Glc], [1,4-Glc]}); glycogen, structure 5 (glycogenin-2[1,4-Glc]); Glycylleucine; Glycyl-L-methionine; Glycylphenylalanine; Glycylproline; Glycyl-L-tyrosine; proton; Water; Hydrogen sulfide; hexanesulfonate; Hg2+; L-histidine; Hypoxanthine; L-isoleucine; Inosine; Isethionic acid; Isoniazid; potassium; Kestose (2 fru, 1 glc inulin-type fructo-oligosaccharide); Kestopentaose (4 fru, 1 glc inulin-type fructo-oligosaccharide); Kestotetraose (3 fru, 1 glc inulin-type fructo-oligosaccharide); D-lactate; L-lactate; L-leucine; L-lysine; L-malate; Maltose; Maltohexaose; maltotriose; D-Mannose; methanol; D-Methionine; L-methionine; L-methionyl-L-alanine; L-methionine-R-sulfoxide; L-Methionine Sulfoxide; magnesium; Mn2+; D-Mannitol; Molybdate; 3-(n-Morpholino)Propanesulfonic Acid; Menaquinone 7; Menaquinone 8; methanesulfonate; Sodium; Nicotinate; Nitrosochloramphenicol; Ammonium; NMN; Nitrite.
Boundary reactions, extracellular space, both ways: Nitrate; Nitrazepam, Benzalin, Neozepam; O2; Ornithine; Orotate; oxalate(2-); Lead; L-phenylalanine; Protoheme; hydrogenphosphate; Pimelate; (R)-Pantothenate; Diphosphate; L-proline; Putrescine; Pyruvate; R406; R788 (Fostamatinib); D-ribose; Riboflavin; Salicin; D-glucitol; D-serine; L-serine; sulfate; Spermidine; starch, structure 1 (1,6-{7[1,4-Glc], 4[1,4-Glc]}); starch, structure 2 (1,6-{2[1,4-Glc], [1,4-Glc]}); Succinate; Sucrose; sulfoacetate; Taurine; taurocholate; taurochenodeoxycholate; Taurodeoxycholic acid; Thiamin; L-threonine; Thymidine; Trehalose; L-tryptophan; L-tyrosine; uracil; Uridine; L-valine; Xanthine; Zinc.